One subsystem of Path2Models BMID000000141948, a genome-scale metabolic model of Methylovorus sp. (strain SIP3-4): 18 reactions and 25 genes.
The model assigns no subsystems; reactions are grouped by the KEGG pathway of their KEGG reaction, so a group may be only a fragment of its pathway. Arrows are two-way because the pipeline did not curate directions.

1. D-fructose-1,6-bisphosphate D-glyceraldehyde-3-phosphate-lyase (glycerone-phosphate-forming), EC 4.1.2.13
   D-fructofuranose 1,6-bisphosphate(4-) <-> D-glyceraldehyde 3-phosphate + glycerone phosphate  (intracellular)
   Genes: Msip34_0487 or MetaCyc_GHXQ_501_MONOMER

2. D-glyceraldehyde-3-phosphate:NAD+ oxidoreductase (phosphorylating), EC 1.2.1.12, 1.2.1.13, 1.2.1.59
   H(+) + NADH(2-) + 3-phosphonato-D-glyceroyl phosphate(4-) <-> D-glyceraldehyde 3-phosphate + NAD(+) + phosphate  (intracellular)
   Genes: Msip34_0484 or MetaCyc_GHXQ_498_MONOMER or MetaCyc_GHXQ_650_MONOMER

3. D-glyceraldehyde-3-phosphate aldose-ketose-isomerase, EC 5.3.1.1
   glycerone phosphate <-> D-glyceraldehyde 3-phosphate  (intracellular)
   Genes: Msip34_0669 or MetaCyc_GHXQ_689_MONOMER

4. Sedoheptulose-7-phosphate:D-glyceraldehyde-3-phosphate glycolaldehyde transferase, EC 2.2.1.1
   sedoheptulose 7-phosphate(2-) + D-glyceraldehyde 3-phosphate <-> D-xylulose 5-phosphate(2-) + D-ribose 5-phosphate  (intracellular)
   Genes: Msip34_0483 or MetaCyc_GHXQ_497_MONOMER

5. D-ribose-5-phosphate aldose-ketose-isomerase, EC 5.3.1.20, 5.3.1.6
   D-ribulose 5-phosphate(2-) <-> D-ribose 5-phosphate  (intracellular)
   Genes: Msip34_0164 or Msip34_1138 or MetaCyc_GHXQ_173_MONOMER or MetaCyc_GHXQ_1168_MONOMER

6. D-Ribulose-5-phosphate 3-epimerase, EC 5.1.3.1
   D-xylulose 5-phosphate(2-) <-> D-ribulose 5-phosphate(2-)  (intracellular)
   Genes: Msip34_2516 or MetaCyc_GHXQ_2571_MONOMER

7. D-Fructose 6-phosphate:D-glyceraldehyde-3-phosphate glycolaldehyde transferase, EC 2.2.1.1
   D-xylulose 5-phosphate(2-) + D-erythrose 4-phosphate(2-) <-> D-glyceraldehyde 3-phosphate + beta-D-fructofuranose 6-phosphate(2-)  (intracellular)
   Genes: Msip34_0483 or MetaCyc_GHXQ_497_MONOMER

8. D-glyceraldehyde-3-phosphate:NADP+ oxidoreductase (phosphorylating), EC 1.2.1.13, 1.2.1.59
   H(+) + 3-phosphonato-D-glyceroyl phosphate(4-) + NADPH <-> NADP(+) + D-glyceraldehyde 3-phosphate + phosphate  (intracellular)
   Genes: Msip34_0484 or MetaCyc_GHXQ_498_MONOMER

9. (S)-Malate:NADP+ oxidoreductase(oxaloacetate-decarboxylating), EC 1.1.1.38, 1.1.1.39, 1.1.1.40, 4.1.1.3
   CO(2) + pyruvate + NADPH <-> NADP(+) + (S)-malate  (intracellular)
   Genes: Msip34_2203 or MetaCyc_GHXQ_2251_MONOMER

10. (S)-malate:NAD+ oxidoreductase (decarboxylating), EC 1.1.1.38, 1.1.1.39, 1.1.1.40, 4.1.1.3
   NAD(+) + (S)-malate <-> NADH(2-) + CO(2) + pyruvate  (intracellular)
   Genes: Msip34_2203 or MetaCyc_GHXQ_2251_MONOMER

11. phosphate:oxaloacetate carboxy-lyase (adding phosphate;phosphoenolpyruvate-forming), EC 4.1.1.31
   H(+) + oxaloacetate + phosphate <-> CO(2) + H2O + phosphoenolpyruvate  (intracellular)
   Genes: Msip34_1435

12. ATP:oxaloacetate carboxy-lyase (transphosphorylating;phosphoenolpyruvate-forming), EC 4.1.1.49
   CO(2) + ADP + phosphoenolpyruvate <-> ATP + oxaloacetate  (intracellular)
   Genes: Msip34_1435

13. L-Aspartate:2-oxoglutarate aminotransferase, EC 2.6.1.1
   oxaloacetate + L-glutamate <-> 2-oxoglutarate + L-aspartate(1-)  (intracellular)
   Genes: Msip34_1261 or Msip34_0874 or MetaCyc_GHXQ_1295_MONOMER

14. L-Alanine:2-oxoglutarate aminotransferase, EC 2.6.1.2
   pyruvate + L-glutamate <-> 2-oxoglutarate + L-alanine zwitterion  (intracellular)
   Genes: Msip34_0874 or Msip34_1261

15. (S)-malate:NAD+ oxidoreductase, EC 1.1.1.299, 1.1.1.37, 1.1.1.38
   H(+) + NADH(2-) + oxaloacetate <-> NAD(+) + (S)-malate  (intracellular)

16. D-Fructose-1,6-bisphosphate 1-phosphohydrolase, EC 3.1.3.11
   H2O + D-fructofuranose 1,6-bisphosphate(4-) <-> beta-D-fructofuranose 6-phosphate(2-) + phosphate  (intracellular)
   Genes: Msip34_2179 or MetaCyc_GHXQ_2225_MONOMER

17. Sedoheptulose 1,7-bisphosphate D-glyceraldehyde-3-phosphate-lyase, EC 4.1.2.-, 4.1.2.13
   D-erythrose 4-phosphate(2-) + glycerone phosphate <-> sedoheptulose 1,7-bisphosphate(4-)  (intracellular)
   Genes: Msip34_0487

18. ATP:3-phospho-D-glycerate 1-phosphotransferase, EC 2.7.2.3
   3-phosphonato-D-glyceroyl phosphate(4-) + ADP <-> 3-phospho-D-glycerate + ATP  (intracellular)
   Genes: Msip34_0485 or MetaCyc_GHXQ_499_MONOMER

Genes: Msip34_0487, MetaCyc_GHXQ_501_MONOMER, Msip34_0484, MetaCyc_GHXQ_498_MONOMER, MetaCyc_GHXQ_650_MONOMER, Msip34_0669, MetaCyc_GHXQ_689_MONOMER, Msip34_2179, MetaCyc_GHXQ_2225_MONOMER, Msip34_0485, MetaCyc_GHXQ_499_MONOMER, Msip34_0483, MetaCyc_GHXQ_497_MONOMER, Msip34_0164, Msip34_1138, MetaCyc_GHXQ_173_MONOMER, MetaCyc_GHXQ_1168_MONOMER, Msip34_2516, MetaCyc_GHXQ_2571_MONOMER, Msip34_1261, Msip34_0874, MetaCyc_GHXQ_1295_MONOMER, Msip34_1435, Msip34_2203, MetaCyc_GHXQ_2251_MONOMER

Subsystem: Carbon fixation in photosynthetic organisms